One subsystem of Carnobacterium_maltaromaticum_S39_bc39__testmultiplegenomes.RAST.fbamodel (TheMEMOLab/SalmonMicrobialGenomeAtlas_SMGA), a genome-scale metabolic model of Carnobacterium maltaromaticum: 6 reactions and 4 genes.
The model file names no subsystems; reactions are grouped by the subsystem or pathway that their identifiers have in BiGG, VMH, KEGG or MetaCyc, so a group may be only a fragment of its pathway.

reaction | equation | compartment | EC | gene rule | PMID
3 oxo glutaryl acp methyl ester synthase | Malonyl-acyl-carrierprotein- + Malonyl-acp-methyl-ester ⇌ CO2 + ACP + 3-Ketoglutaryl-ACP-methyl-ester | cytosol_0 | - | Carnobacterium_maltaromaticum_S39_bc39__testmultiplegenomes.RAST.CDS.2843 | -
3-oxo-glutaryl-[acp] methyl ester reductase | NADPH + H+ + 3-Ketoglutaryl-ACP-methyl-ester ⇌ NADP + 3-Hydroxyglutaryl-ACP-methyl-ester | cytosol_0 | 1.1.1.100 | Carnobacterium_maltaromaticum_S39_bc39__testmultiplegenomes.RAST.CDS.2844 | -
RXN-11477 | 3-Hydroxyglutaryl-ACP-methyl-ester → H2O + Enoylglutaryl-ACP-methyl-esters | cytosol_0 | 4.2.1.59 | Carnobacterium_maltaromaticum_S39_bc39__testmultiplegenomes.RAST.CDS.2840 | -
RXN-11478 | NADPH + H+ + Enoylglutaryl-ACP-methyl-esters ⇌ NADP + Glutaryl-ACP-methyl-esters | cytosol_0 | 1.3.1.10 | Carnobacterium_maltaromaticum_S39_bc39__testmultiplegenomes.RAST.CDS.3325 | -
3-oxo-pimeloyl-[acp] methyl ester reductase | NADPH + H+ + 3-Ketopimeloyl-ACP-methyl-esters ⇌ NADP + 3-hydroxypimeloyl-ACP-methyl-esters | cytosol_0 | 1.1.1.100 | Carnobacterium_maltaromaticum_S39_bc39__testmultiplegenomes.RAST.CDS.2844 | -
RXN-11481 | 3-hydroxypimeloyl-ACP-methyl-esters → H2O + Enoylpimeloyl-ACP-methyl-esters | cytosol_0 | 4.2.1.59 | Carnobacterium_maltaromaticum_S39_bc39__testmultiplegenomes.RAST.CDS.2840 | -

Subsystem: biotin biosynthesis I